Aromatic Compounds Degradation, B Ketoadipate pathway in Pseudomonas putida KT2440
Subsystem of m9-EX_fer_e:2.91Context_Model (extrevaro/e-merlin), a genome-scale metabolic model of Pseudomonas putida KT2440. It holds 19 reactions and 19 genes.
The model file names no subsystems; reactions are grouped by the subsystem or pathway that their identifiers have in BiGG, VMH, KEGG or MetaCyc, so a group may be only a fragment of its pathway.

1. Feruloyl coenzyme A synthetase  AMP forming (CAFFCOA), EC 6.2.1.12
   3,4-Dihydroxy-trans-cinnamate + ATP C10H12N5O13P3 + CoA => AMP C10H12N5O7P + Caffeoyl-CoA + Diphosphate  (cytosol)
   Genes: PP_3356

2. Enoyl CoA hydratasealdolase (CACOAHA)
   Caffeoyl-CoA + H2O => 3,4-dihydroxybenzaldehyde + Acetyl-CoA  (cytosol)
   Genes: PP_3358

3. Vanillin NAD oxidoreductase  34dhbald (VNDH_3)
   3,4-dihydroxybenzaldehyde + H2O + NAD+ => 3,4-Dihydroxybenzoate + 2 H+ + NADH  (cytosol)
   Genes: PP_3357

4. Protocatechuate 3 4 dioxygenase (PCADYOX), EC 1.13.11.3
   3,4-Dihydroxybenzoate + O2 => Cis,cis-Butadiene-1,2,4-tricarboxylate + 2 H+  (cytosol)
   Genes: PP_4655 and PP_4656

5. 3 carboxy cis cis muconate cycloisomerase (MUCCY_kt), EC 5.5.1.2
   Cis,cis-Butadiene-1,2,4-tricarboxylate + H+ => 4-Carboxymuconolactone  (cytosol)
   Genes: PP_1379

6. 4-CARBOXYMUCONOLACTONE-DECARBOXYLASE-RXN (4CMLCL_kt), EC 4.1.1.44
   4-Carboxymuconolactone + H+ => 5-Oxo-4,5-dihydrofuran-2-acetate + CO2  (cytosol)
   Genes: PP_1381 or PP_3648

7. 3-oxoadipate enol-lactone hydrolase (OXOAEL), EC 3.1.1.24
   5-Oxo-4,5-dihydrofuran-2-acetate + H2O => 3-Oxoadipate + H+  (cytosol)
   Genes: PP_1380

8. 3-oxoadipate CoA-transferase (3OADPCOAT), EC 2.8.3.6
   3-Oxoadipate + Succinyl-CoA => 3-Oxoadipyl-CoA + Succinate  (cytosol)
   Genes: PP_3951 and PP_3952

9. Catechol 1,2-dioxygenase; (CATDOX), EC 1.13.11.1
   Catechol + O2 => Cis,cis-Muconate + 2 H+  (cytosol)
   Genes: PP_3166 or PP_3713

10. Dehydroshikimate dehydratase (DHSKDH), EC 4.2.1.118
   3-Dehydroshikimate => 3,4-Dihydroxybenzoate + H2O  (cytosol)
   Genes: PP_2554

11. Coniferyl alcohol dehydrogenase (COALCDH)
   Coniferol + NAD+ => Coniferyl aldehyde + H+ + NADH  (cytosol)
   Genes: PP_2426

12. Coniferyl aldehyde dehydrogenase (COALDDH), EC 1.2.1.68
   Coniferyl aldehyde + H2O + NAD+ => Ferulate + 2 H+ + NADH  (cytosol)
   Genes: PP_5120

13. Feruloyl coenzyme A synthetase  AMP forming (FERULCOAS), EC 6.2.1.12, 6.2.1.34
   ATP C10H12N5O13P3 + CoA + Ferulate => AMP C10H12N5O7P + Feruloyl-CoA + Diphosphate  (cytosol)
   Genes: PP_3356

14. Enoyl coa hydratasealdolase (FCOAHA), EC 4.1.2.41
   Feruloyl-CoA + H2O => Acetyl-CoA + Vanillin  (cytosol)
   Genes: PP_3358

15. VanillinNAD oxidoreductase (VNDH), EC 1.2.1.67
   H2O + NAD+ + Vanillin => 2 H+ + NADH + Vanillate  (cytosol)
   Genes: PP_3357

16. Vanillateoxygen oxidoreductase  demethylating (VNTDM), EC 1.14.13.82
   H+ + NADH + O2 + Vanillate => 3,4-Dihydroxybenzoate + Formaldehyde + H2O + NAD+  (cytosol)
   Genes: PP_3736 and PP_3737

17. 4-Coumarate:Coa Ligase (AMP-Forming) (4CMCOAS), EC 6.2.1.12
   Trans 4 Hydroxycinnamate C9H7O3 + ATP C10H12N5O13P3 + CoA => AMP C10H12N5O7P + P coumaroyl CoA C30H38N7O18P3S1 + Diphosphate  (cytosol)
   Genes: PP_3356

18. Enoyl CoA hydratasealdolase (COCOAHA)
   P coumaroyl CoA C30H38N7O18P3S1 + H2O => 4-Hydroxybenzaldehyde + Acetyl-CoA  (cytosol)
   Genes: PP_3358

19. 4 hydroxybenzoate NADPHoxygen oxidoreductase  3 hydroxylating (4HBHYOX), EC 1.14.13.2, 1.14.13.33
   4-Hydroxybenzoate + H+ + NADPH + O2 => 3,4-Dihydroxybenzoate + H2O + NADP+  (cytosol)
   Genes: PP_3537

Genes: PP_3358, PP_3356, PP_3166, PP_3713, PP_2554, PP_1379, PP_1380, PP_4655, PP_4656, PP_3357, PP_3736, PP_3737, PP_2426, PP_5120, PP_3951, PP_3952, PP_1381, PP_3648, PP_3537